Transport, Inner Membrane in an organism or community that the file does not name (part 2 of 2)
Subsystem of SRR9274793.asm1 (Gibbons-Lab/2021_microbiome_course_data), a genome-scale metabolic model of an organism or community that the file does not name. It holds 206 reactions and 97 genes.
The model file names no subsystems; reactions are grouped by the subsystem or pathway that their identifiers have in BiGG, VMH, KEGG or MetaCyc, so a group may be only a fragment of its pathway.

107. Ammonium transport out via K+ antiport (periplasm) (NH4t4pp)
   Potassium [cytosol] + Ammonium [periplasm] → Potassium [periplasm] + Ammonium [cytosol]
   Genes: k141_98_33

108. Nitrate transport via ABC system (periplasm) (NO3abcpp), EC 3.6.3.26
   ATP [cytosol] + H2O [cytosol] + Nitrate [periplasm] → ADP [cytosol] + H+ [cytosol] + Nitrate [cytosol] + Phosphate [cytosol]
   Genes: k141_109_35 or (k141_109_35 and k141_98_183)

109. Ornithine transport via ABC system (periplasm) (ORNabcpp), EC 3.6.3.21
   ATP [cytosol] + H2O [cytosol] + Ornithine [periplasm] → ADP [cytosol] + H+ [cytosol] + Ornithine [cytosol] + Phosphate [cytosol]
   Genes: k141_90_36 or (k141_58_89 and k141_90_36) or (k141_58_88 and k141_58_89 and k141_90_36) or (k141_104_33 and k141_104_36 and k141_149_52 and k141_58_89)

110. Phosphatidate transport via ABC system (n-C12:0, periplasm) (PA120abcpp)
   ATP [cytosol] + H2O [cytosol] + 1,2-didodecanoyl-sn-glycerol 3-phosphate [cytosol] → ADP [cytosol] + H+ [cytosol] + 1,2-didodecanoyl-sn-glycerol 3-phosphate [periplasm] + Phosphate [cytosol]
   Genes: k141_148_27

111. Phosphatidate transport via ABC system (n-C14:0, periplasm) (PA140abcpp)
   ATP [cytosol] + H2O [cytosol] + 1,2-ditetradecanoyl-sn-glycerol 3-phosphate [cytosol] → ADP [cytosol] + H+ [cytosol] + 1,2-ditetradecanoyl-sn-glycerol 3-phosphate [periplasm] + Phosphate [cytosol]
   Genes: k141_148_27

112. Phosphatidate transport via ABC system (n-C14:1, periplasm) (PA141abcpp)
   ATP [cytosol] + H2O [cytosol] + 1,2-ditetradec-7-enoyl-sn-glycerol 3-phosphate [cytosol] → ADP [cytosol] + H+ [cytosol] + 1,2-ditetradec-7-enoyl-sn-glycerol 3-phosphate [periplasm] + Phosphate [cytosol]
   Genes: k141_148_27

113. Phosphatidate transport via ABC system (n-C16:0, periplasm) (PA160abcpp)
   ATP [cytosol] + H2O [cytosol] + 1,2-dihexadecanoyl-sn-glycerol 3-phosphate [cytosol] → ADP [cytosol] + H+ [cytosol] + 1,2-dihexadecanoyl-sn-glycerol 3-phosphate [periplasm] + Phosphate [cytosol]
   Genes: k141_148_27

114. Phosphatidate transport via ABC system (n-C16:1, periplasm) (PA161abcpp)
   ATP [cytosol] + H2O [cytosol] + 1,2-dihexadec-9-enoyl-sn-glycerol 3-phosphate [cytosol] → ADP [cytosol] + H+ [cytosol] + 1,2-dihexadec-9-enoyl-sn-glycerol 3-phosphate [periplasm] + Phosphate [cytosol]
   Genes: k141_148_27

115. Phosphatidate transport via ABC system (n-C18:0, periplasm) (PA180abcpp)
   ATP [cytosol] + H2O [cytosol] + 1,2-dioctadecanoyl-sn-glycerol 3-phosphate [cytosol] → ADP [cytosol] + H+ [cytosol] + 1,2-dioctadecanoyl-sn-glycerol 3-phosphate [periplasm] + Phosphate [cytosol]
   Genes: k141_148_27

116. Phosphatidate transport via ABC system (n-C18:1, periplasm) (PA181abcpp)
   ATP [cytosol] + H2O [cytosol] + 1,2-dioctadec-11-enoyl-sn-glycerol 3-phosphate [cytosol] → ADP [cytosol] + H+ [cytosol] + 1,2-dioctadec-11-enoyl-sn-glycerol 3-phosphate [periplasm] + Phosphate [cytosol]
   Genes: k141_148_27

117. Phosphatidylethanolamine transport via ABC system (n-C12:0, periplasm) (PE120abcpp)
   ATP [cytosol] + H2O [cytosol] + Phosphatidylethanolamine (didodecanoyl, n-C12:0) [cytosol] → ADP [cytosol] + H+ [cytosol] + Phosphatidylethanolamine (didodecanoyl, n-C12:0) [periplasm] + Phosphate [cytosol]
   Genes: k141_148_27

118. Phosphatidylethanolamine transport via ABC system (n-C14:0, periplasm) (PE140abcpp)
   ATP [cytosol] + H2O [cytosol] + Phosphatidylethanolamine (ditetradecanoyl, n-C14:0) [cytosol] → ADP [cytosol] + H+ [cytosol] + Phosphatidylethanolamine (ditetradecanoyl, n-C14:0) [periplasm] + Phosphate [cytosol]
   Genes: k141_148_27

119. Phosphatidylethanolamine transport via ABC system (n-C14:1, periplasm) (PE141abcpp)
   ATP [cytosol] + H2O [cytosol] + Phosphatidylethanolamine (ditetradec-7-enoyl, n-C14:1) [cytosol] → ADP [cytosol] + H+ [cytosol] + Phosphatidylethanolamine (ditetradec-7-enoyl, n-C14:1) [periplasm] + Phosphate [cytosol]
   Genes: k141_148_27

120. Phosphatidylethanolamine transport via ABC system (n-C16:0, periplasm) (PE160abcpp)
   ATP [cytosol] + H2O [cytosol] + Phosphatidylethanolamine (dihexadecanoyl, n-C16:0) [cytosol] → ADP [cytosol] + H+ [cytosol] + Phosphatidylethanolamine (dihexadecanoyl, n-C16:0) [periplasm] + Phosphate [cytosol]
   Genes: k141_148_27

121. Phosphatidylethanolamine transport via ABC system (n-C16:1, periplasm) (PE161abcpp)
   ATP [cytosol] + H2O [cytosol] + Phosphatidylethanolamine (dihexadec-9enoyl, n-C16:1) [cytosol] → ADP [cytosol] + H+ [cytosol] + Phosphatidylethanolamine (dihexadec-9enoyl, n-C16:1) [periplasm] + Phosphate [cytosol]
   Genes: k141_148_27

122. Phosphatidylethanolamine transport via ABC system (n-C18:0, periplasm) (PE180abcpp)
   ATP [cytosol] + H2O [cytosol] + Phosphatidylethanolamine (dioctadecanoyl, n-C18:0) [cytosol] → ADP [cytosol] + H+ [cytosol] + Phosphatidylethanolamine (dioctadecanoyl, n-C18:0) [periplasm] + Phosphate [cytosol]
   Genes: k141_148_27

123. Phosphatidylethanolamine transport via ABC system (n-C18:1, periplasm) (PE181abcpp)
   ATP [cytosol] + H2O [cytosol] + Phosphatidylethanolamine (dioctadec-11-enoyl, n-C18:1) [cytosol] → ADP [cytosol] + H+ [cytosol] + Phosphatidylethanolamine (dioctadec-11-enoyl, n-C18:1) [periplasm] + Phosphate [cytosol]
   Genes: k141_148_27

124. Phosphatidylglycerol transport via ABC system (n-C12:0, periplasm) (PG120abcpp)
   ATP [cytosol] + H2O [cytosol] + Phosphatidylglycerol (didodecanoyl, n-C12:0) [cytosol] → ADP [cytosol] + H+ [cytosol] + Phosphatidylglycerol (didodecanoyl, n-C12:0) [periplasm] + Phosphate [cytosol]
   Genes: k141_148_27

125. Phosphatidylglycerol transport via ABC system (n-C14:0, periplasm) (PG140abcpp)
   ATP [cytosol] + H2O [cytosol] + Phosphatidylglycerol (ditetradecanoyl, n-C14:0) [cytosol] → ADP [cytosol] + H+ [cytosol] + Phosphatidylglycerol (ditetradecanoyl, n-C14:0) [periplasm] + Phosphate [cytosol]
   Genes: k141_148_27

126. Phosphatidylglycerol transport via ABC system (n-C14:1, periplasm) (PG141abcpp)
   ATP [cytosol] + H2O [cytosol] + Phosphatidylglycerol (ditetradec-7-enoyl, n-C14:1) [cytosol] → ADP [cytosol] + H+ [cytosol] + Phosphatidylglycerol (ditetradec-7-enoyl, n-C14:1) [periplasm] + Phosphate [cytosol]
   Genes: k141_148_27

127. Phosphatidylglycerol transport via ABC system (n-C16:0, periplasm) (PG160abcpp)
   ATP [cytosol] + H2O [cytosol] + Phosphatidylglycerol (dihexadecanoyl, n-C16:0) [cytosol] → ADP [cytosol] + H+ [cytosol] + Phosphatidylglycerol (dihexadecanoyl, n-C16:0) [periplasm] + Phosphate [cytosol]
   Genes: k141_148_27

128. Phosphatidylglycerol transport via ABC system (n-C16:1, periplasm) (PG161abcpp)
   ATP [cytosol] + H2O [cytosol] + Phosphatidylglycerol (dihexadec-9-enoyl, n-C16:1) [cytosol] → ADP [cytosol] + H+ [cytosol] + Phosphatidylglycerol (dihexadec-9-enoyl, n-C16:1) [periplasm] + Phosphate [cytosol]
   Genes: k141_148_27

129. Phosphatidylglycerol transport via ABC system (n-C18:0, periplasm) (PG180abcpp)
   ATP [cytosol] + H2O [cytosol] + Phosphatidylglycerol (dioctadecanoyl, n-C18:0) [cytosol] → ADP [cytosol] + H+ [cytosol] + Phosphatidylglycerol (dioctadecanoyl, n-C18:0) [periplasm] + Phosphate [cytosol]
   Genes: k141_148_27

130. Phosphatidylglycerol transport via ABC system (n-C18:1, periplasm) (PG181abcpp)
   ATP [cytosol] + H2O [cytosol] + Phosphatidylglycerol (dioctadec-11-enoyl, n-C18:1) [cytosol] → ADP [cytosol] + H+ [cytosol] + Phosphatidylglycerol (dioctadec-11-enoyl, n-C18:1) [periplasm] + Phosphate [cytosol]
   Genes: k141_148_27

131. Phosphatidylglycerophosphate transport via ABC system (n-C12:0, periplasm) (PGP120abcpp)
   ATP [cytosol] + H2O [cytosol] + Phosphatidylglycerophosphate (didodecanoyl, n-C12:0) [cytosol] → ADP [cytosol] + H+ [cytosol] + Phosphatidylglycerophosphate (didodecanoyl, n-C12:0) [periplasm] + Phosphate [cytosol]
   Genes: k141_148_27

132. Phosphatidylglycerophosphate transport via ABC system (n-C14:0, periplasm) (PGP140abcpp)
   ATP [cytosol] + H2O [cytosol] + Phosphatidylglycerophosphate (ditetradecanoyl, n-C14:0) [cytosol] → ADP [cytosol] + H+ [cytosol] + Phosphatidylglycerophosphate (ditetradecanoyl, n-C14:0) [periplasm] + Phosphate [cytosol]
   Genes: k141_148_27

133. Phosphatidylglycerophosphate transport via ABC system (n-C14:1, periplasm) (PGP141abcpp)
   ATP [cytosol] + H2O [cytosol] + Phosphatidylglycerophosphate (ditetradec-7-enoyl, n-C14:1) [cytosol] → ADP [cytosol] + H+ [cytosol] + Phosphatidylglycerophosphate (ditetradec-7-enoyl, n-C14:1) [periplasm] + Phosphate [cytosol]
   Genes: k141_148_27

134. Phosphatidylglycerophosphate transport via ABC system (n-C16:0, periplasm) (PGP160abcpp)
   ATP [cytosol] + H2O [cytosol] + Phosphatidylglycerophosphate (dihexadecanoyl, n-C16:0) [cytosol] → ADP [cytosol] + H+ [cytosol] + Phosphatidylglycerophosphate (dihexadecanoyl, n-C16:0) [periplasm] + Phosphate [cytosol]
   Genes: k141_148_27

135. Phosphatidylglycerophosphate transport via ABC system (n-C16:1, periplasm) (PGP161abcpp)
   ATP [cytosol] + H2O [cytosol] + Phosphatidylglycerophosphate (dihexadec-9-enoyl, n-C16:1) [cytosol] → ADP [cytosol] + H+ [cytosol] + Phosphatidylglycerophosphate (dihexadec-9-enoyl, n-C16:1) [periplasm] + Phosphate [cytosol]
   Genes: k141_148_27

136. Phosphatidylglycerophosphate transport via ABC system (n-C18:0, periplasm) (PGP180abcpp)
   ATP [cytosol] + H2O [cytosol] + Phosphatidylglycerophosphate (dioctadecanoyl, n-C18:0) [cytosol] → ADP [cytosol] + H+ [cytosol] + Phosphatidylglycerophosphate (dioctadecanoyl, n-C18:0) [periplasm] + Phosphate [cytosol]
   Genes: k141_148_27

137. Phosphatidylglycerophosphate transport via ABC system (n-C18:1, periplasm) (PGP181abcpp)
   ATP [cytosol] + H2O [cytosol] + Phosphatidylglycerophosphate (dioctadec-11-enoyl, n-C18:1) [cytosol] → ADP [cytosol] + H+ [cytosol] + Phosphatidylglycerophosphate (dioctadec-11-enoyl, n-C18:1) [periplasm] + Phosphate [cytosol]
   Genes: k141_148_27

138. L-phenylalanine reversible transport via proton symport (periplasm) (PHEt2rpp)
   H+ [periplasm] + L-Phenylalanine [periplasm] → H+ [cytosol] + L-Phenylalanine [cytosol]
   Genes: k141_148_51

139. Na+/Propionate symporter (periplasm) (PPAt4pp)
   Sodium [periplasm] + Propionate (n-C3:0) [periplasm] → Sodium [cytosol] + Propionate (n-C3:0) [cytosol]
   Genes: k141_219_38

140. L-proline transport via ABC system (periplasm) (PROabcpp)
   ATP [cytosol] + H2O [cytosol] + L-Proline [periplasm] → ADP [cytosol] + H+ [cytosol] + Phosphate [cytosol] + L-Proline [cytosol]
   Genes: k141_124_9 or k141_90_52 or (k141_104_34 and k141_149_49 and k141_149_51) or (k141_61_15 and k141_61_16 and k141_61_17 and k141_61_18)

141. L-proline reversible transport via proton symport (periplasm) (PROt2rpp)
   H+ [periplasm] + L-Proline [periplasm] → H+ [cytosol] + L-Proline [cytosol]
   Genes: k141_148_51 or k141_149_42

142. Na+/Proline-L symporter (periplasm) (PROt4pp)
   Sodium [periplasm] + L-Proline [periplasm] → Sodium [cytosol] + L-Proline [cytosol]
   Genes: k141_219_38

143. Putrescine transport via ABC system (periplasm) (PTRCabcpp), EC 3.6.3.31
   ATP [cytosol] + H2O [cytosol] + Putrescine [periplasm] → ADP [cytosol] + H+ [cytosol] + Phosphate [cytosol] + Putrescine [cytosol]
   Genes: k141_148_1 or k141_26_31 or k141_58_82 or k141_98_133 or (k141_118_101 and k141_98_133) or (k141_148_16 and k141_98_133)

144. Putrescine transport in via proton symport (PTRCt2pp)
   H+ [periplasm] + Putrescine [periplasm] → H+ [cytosol] + Putrescine [cytosol]
   Genes: k141_116_5

145. Quinate transport (periplasm) (QUIN2tpp)
   Quinate [periplasm] ⇌ Quinate [cytosol]

146. Quinateproton symport transport (QUINtpp)
   H+ [periplasm] + Quinate [periplasm] → H+ [cytosol] + Quinate [cytosol]
   Genes: k141_130_41

147. R 3 Hydroxy acid transport diffusion C142   periplasm (RHA142tpp)
   3 hydroxy 5Z 8Z tetradecedienic acid [periplasm] ⇌ 3 hydroxy 5Z 8Z tetradecedienic acid [cytosol]

148. D-ribose transport via ABC system (periplasm) (RIBabcpp), EC 3.6.3.17
   ATP [cytosol] + H2O [cytosol] + D-Ribose [periplasm] → ADP [cytosol] + H+ [cytosol] + Phosphate [cytosol] + D-Ribose [cytosol]
   Genes: k141_193_5 or (k141_149_64 and k141_193_5) or (k141_148_9 and k141_149_63 and k141_58_8) or (k141_149_61 and k141_149_62 and k141_149_63) or (k141_149_61 and k141_149_63 and k141_149_64) or (k141_149_61 and k141_149_63 and k141_193_5) or (k141_149_61 and k141_149_62 and k141_149_63 and k141_149_64)

149. Salmochelin S4 transport via ABC system periplasm (SALCHS4abcpp)
   ATP [cytosol] + H2O [cytosol] + Salmochelin-S4 [cytosol] → ADP [cytosol] + H+ [cytosol] + Phosphate [cytosol] + Salmochelin-S4 [periplasm]
   Genes: k141_148_28

150. L-serine export via facilitated transport (SERtpp)
   L-Serine [cytosol] → L-Serine [periplasm]

151. Shikimate transport in via proton symport (periplasm) (SKMt2pp)
   H+ [periplasm] + Shikimate [periplasm] → H+ [cytosol] + Shikimate [cytosol]
   Genes: k141_130_41

152. Sulfite transport via ABC system (periplasm) (SO3abcpp)
   ATP [cytosol] + H2O [cytosol] + Sulfite [periplasm] → ADP [cytosol] + H+ [cytosol] + Phosphate [cytosol] + Sulfite [cytosol]
   Genes: k141_98_133 or (k141_151_107 and k141_98_133)

153. Sucrose transport via PEP:Pyr  (periplasm) (SUCptspp)
   Phosphoenolpyruvate [cytosol] + Sucrose [periplasm] → Pyruvate [cytosol] + Sucrose 6-phosphate [cytosol]
   Genes: k141_151_97 or k141_98_58

154. Trinitrotoluene transport via diffusion  periplasm to cytosol  irreversible (TNTtpp)
   2 4 6 Trinitrotoluene [periplasm] → 2 4 6 Trinitrotoluene [cytosol]

155. Trehalose transport via PEP:Pyr PTS (periplasm) (TREptspp), EC 2.7.1.69
   Phosphoenolpyruvate [cytosol] + Trehalose [periplasm] → Pyruvate [cytosol] + Alpha,alpha'-Trehalose 6-phosphate [cytosol]
   Genes: k141_98_58

156. L-tryptophan reversible transport via proton symport (periplasm) (TRPt2rpp)
   H+ [periplasm] + L-Tryptophan [periplasm] → H+ [cytosol] + L-Tryptophan [cytosol]
   Genes: k141_148_51

157. L-tyrosine reversible transport via proton symport (periplasm) (TYRt2rpp)
   H+ [periplasm] + L-Tyrosine [periplasm] → H+ [cytosol] + L-Tyrosine [cytosol]
   Genes: k141_148_51

158. UHBZ1t LPAREN pp RPAREN (UHBZ1t_pp)
   4-Hydroxybenzoate [periplasm] + H+ [periplasm] → 4-Hydroxybenzoate [cytosol] + H+ [cytosol]
   Genes: k141_118_49

159. Uric acid transporter (URATEtpp)
   H+ [periplasm] + Urate [periplasm] → H+ [cytosol] + Urate [cytosol]
   Genes: k141_144_11

160. Uracil transport in via proton symport (periplasm) (URAt2pp)
   H+ [periplasm] + Uracil [periplasm] → H+ [cytosol] + Uracil [cytosol]
   Genes: k141_144_11 or k141_25_5

161. Urea transport via facilitate diffusion (periplasm) (UREAtpp)
   Urea [periplasm] ⇌ Urea [cytosol]
   Genes: k141_98_59

162. Xanthine transport in via proton symport (periplasm) (XANt2pp)
   H+ [periplasm] + Xanthine [periplasm] → H+ [cytosol] + Xanthine [cytosol]
   Genes: k141_144_11 or k141_25_5

163. D-xylose transport via ABC system (periplasm) (XYLabcpp)
   ATP [cytosol] + H2O [cytosol] + D-Xylose [periplasm] → ADP [cytosol] + H+ [cytosol] + Phosphate [cytosol] + D-Xylose [cytosol]
   Genes: (k141_193_5 and k141_193_6) or (k141_193_4 and k141_193_5 and k141_193_6)

164. D-xylose transport in via proton symport (periplasm) (XYLt2pp)
   H+ [periplasm] + D-Xylose [periplasm] → H+ [cytosol] + D-Xylose [cytosol]
   Genes: k141_151_96

165. Autoinducer-2 ABC transporter (AI2abcpp)
   ATP [cytosol] + H2O [cytosol] + (2R,4S)-2-methyl-2,3,3,4-tetrahydroxytetrahydrofuran [periplasm] → ADP [cytosol] + H+ [cytosol] + (2R,4S)-2-methyl-2,3,3,4-tetrahydroxytetrahydrofuran [cytosol] + Phosphate [cytosol]
   Genes: k141_149_64 and k141_156_3

166. Quorum signal AI-2 exporter (AI2tpp)
   (2R,4S)-2-methyl-2,3,3,4-tetrahydroxytetrahydrofuran [cytosol] → (2R,4S)-2-methyl-2,3,3,4-tetrahydroxytetrahydrofuran [periplasm]

167. Arsenate reversible transport via symport (periplasm) (ASO4rt2rpp)
   Arsenate [periplasm] + H+ [periplasm] → Arsenate [cytosol] + H+ [cytosol]
   Genes: k141_25_11

168. Arsenate transporter via sodium antiport (periplasm) (ASO4t4pp)
   Arsenate [cytosol] + Sodium [periplasm] → Arsenate [periplasm] + Sodium [cytosol]
   Genes: k141_98_145

169. D-carnitine transport via ABC system (periplasm) (CRNDabcpp)
   ATP [cytosol] + D-Carnitine [periplasm] + H2O [cytosol] → ADP [cytosol] + D-Carnitine [cytosol] + H+ [cytosol] + Phosphate [cytosol]
   Genes: k141_124_9

170. L-carnitine/D-carnitine antiporter (periplasm) (CRNt8pp)
   D-Carnitine [cytosol] + L-Carnitine [periplasm] → D-Carnitine [periplasm] + L-Carnitine [cytosol]

171. D-carnitine outward transport (H+ antiport) (CRNDt2rpp)
   D-Carnitine [periplasm] + H+ [periplasm] → D-Carnitine [cytosol] + H+ [cytosol]
   Genes: k141_149_42

172. Chromate transport via ABC system (periplasm) (CRO4abcpp)
   ATP [cytosol] + Chromate [periplasm] + H2O [cytosol] → ADP [cytosol] + Chromate [cytosol] + H+ [cytosol] + Phosphate [cytosol]
   Genes: k141_98_133 or (k141_151_107 and k141_98_133)

173. Chromate transport out via proton antiport (cytoplasm to periplasm) (CRO4t3pp)
   Chromate [cytosol] + H+ [periplasm] → Chromate [periplasm] + H+ [cytosol]

174. L-cysteine export via ABC system (cytoplasm to periplasm) (CYSabc2pp), EC 3.6.3.21
   ATP [cytosol] + L-Cysteine [cytosol] + H2O [cytosol] → ADP [cytosol] + L-Cysteine [periplasm] + H+ [cytosol] + Phosphate [cytosol]
   Genes: k141_58_2 or (k141_148_27 and k141_58_2) or (k141_197_25 and k141_58_2)

175. L-cysteine uptake via ABC system (periplasm) (CYSabcpp), EC 3.6.3.21
   ATP [cytosol] + L-Cysteine [periplasm] + H2O [cytosol] → ADP [cytosol] + L-Cysteine [cytosol] + H+ [cytosol] + Phosphate [cytosol]
   Genes: (k141_104_33 and k141_104_35 and k141_104_36) or (k141_104_35 and k141_104_36 and k141_58_88)

176. D-arabinose transport via ABC system (periplasm) (DARBabcpp)
   D Arabinose [periplasm] + ATP [cytosol] + H2O [cytosol] → ADP [cytosol] + D Arabinose [cytosol] + H+ [cytosol] + Phosphate [cytosol]
   Genes: k141_193_2 or k141_193_5

177. D-arabinose transport via proton antiport (periplasm) (DARBt3ipp)
   D Arabinose [cytosol] + H+ [periplasm] → D Arabinose [periplasm] + H+ [cytosol]

178. D-arabinose transport via proton symport (periplasm) (DARBt2rpp)
   D Arabinose [periplasm] + H+ [periplasm] → D Arabinose [cytosol] + H+ [cytosol]
   Genes: k141_151_96

179. Glycine betaine transport via ABC system (periplasm) (GLYBabcpp)
   ATP [cytosol] + Glycine betaine [periplasm] + H2O [cytosol] → ADP [cytosol] + Glycine betaine [cytosol] + H+ [cytosol] + Phosphate [cytosol]
   Genes: k141_156_7

180. Glycine betaine transport via proton antiport (periplasm) (GLYBt3pp)
   Glycine betaine [cytosol] + H+ [periplasm] → Glycine betaine [periplasm] + H+ [cytosol]

181. Glycine betaine transport via proton symport (periplasm) (GLYBt2pp)
   Glycine betaine [periplasm] + H+ [periplasm] → Glycine betaine [cytosol] + H+ [cytosol]
   Genes: k141_149_42

182. Glycine transport in via proton symport (periplasm) (GLYt2pp)
   Glycine [periplasm] + H+ [periplasm] → Glycine [cytosol] + H+ [cytosol]
   Genes: k141_148_47

183. Glycine transport via facillitated diffusion (GLYtpp)
   Glycine [cytosol] ⇌ Glycine [periplasm]
   Genes: k141_98_59

184. Glutathione export via ABC system (cytoplasm to periplasm) (GTHRDabc2pp)
   ATP [cytosol] + Reduced glutathione [cytosol] + H2O [cytosol] → ADP [cytosol] + Reduced glutathione [periplasm] + H+ [cytosol] + Phosphate [cytosol]
   Genes: k141_148_27 or k141_58_2 or (k141_148_27 and k141_58_2) or (k141_197_25 and k141_58_2)

185. Reduced glutathione via ABC system (periplasm) (GTHRDabcpp)
   ATP [cytosol] + Reduced glutathione [periplasm] + H2O [cytosol] → ADP [cytosol] + Reduced glutathione [cytosol] + H+ [cytosol] + Phosphate [cytosol]
   Genes: (k141_118_40 and k141_118_41 and k141_118_79) or (k141_118_40 and k141_118_41 and k141_118_42 and k141_118_79)

186. L-isoleucine transport via ABC system (periplasm) (ILEabcpp)
   ATP [cytosol] + H2O [cytosol] + L-Isoleucine [periplasm] → ADP [cytosol] + H+ [cytosol] + L-Isoleucine [cytosol] + Phosphate [cytosol]
   Genes: (k141_104_34 and k141_149_49 and k141_149_51) or (k141_61_15 and k141_61_16 and k141_61_17 and k141_61_18)

187. L-isoleucine transport out via proton antiport (periplasm) (ILEt3pp)
   H+ [periplasm] + L-Isoleucine [cytosol] → H+ [cytosol] + L-Isoleucine [periplasm]
   Genes: k141_151_23

188. L-isoleucine reversible transport via proton symport (periplasm) (ILEt2rpp)
   H+ [periplasm] + L-Isoleucine [periplasm] → H+ [cytosol] + L-Isoleucine [cytosol]
   Genes: k141_214_65

189. Lactose transport via proton aniport (periplasm) (LCTSt3ipp)
   H+ [periplasm] + Lactose [cytosol] → H+ [cytosol] + Lactose [periplasm]

190. Lactose transport via proton symport (periplasm) (LCTStpp)
   H+ [periplasm] + Lactose [periplasm] → H+ [cytosol] + Lactose [cytosol]
   Genes: k141_101_25

191. L-leucine transport via ABC system (periplasm) (LEUabcpp)
   ATP [cytosol] + H2O [cytosol] + L-Leucine [periplasm] → ADP [cytosol] + H+ [cytosol] + L-Leucine [cytosol] + Phosphate [cytosol]
   Genes: (k141_104_34 and k141_149_49 and k141_149_51) or (k141_61_15 and k141_61_16 and k141_61_17 and k141_61_18)

192. L-leucine transport out via proton antiport (periplasm) (LEUt3pp)
   H+ [periplasm] + L-Leucine [cytosol] → H+ [cytosol] + L-Leucine [periplasm]
   Genes: k141_151_23

193. L-leucine reversible transport via proton symport (periplasm) (LEUt2rpp)
   H+ [periplasm] + L-Leucine [periplasm] → H+ [cytosol] + L-Leucine [cytosol]
   Genes: k141_214_65

194. L-methionine transport via ABC system (periplasm) (METabcpp)
   ATP [cytosol] + H2O [cytosol] + L-Methionine [periplasm] → ADP [cytosol] + H+ [cytosol] + L-Methionine [cytosol] + Phosphate [cytosol]
   Genes: (k141_206_10 and k141_206_11) or (k141_206_11 and k141_206_12) or (k141_104_34 and k141_149_49 and k141_149_51)

195. L-methionine tranport out via proton antiport (periplasm) (METt3pp)
   H+ [periplasm] + L-Methionine [cytosol] → H+ [cytosol] + L-Methionine [periplasm]
   Genes: k141_151_23

196. Manganese transport in via permease (no H+) (MN2tipp)
   Manganese [cytosol] → Manganese [periplasm]
   Genes: k141_98_80

197. Manganese (Mn+2) transport in via proton symport (periplasm) (MNt2pp)
   H+ [periplasm] + Manganese [periplasm] → H+ [cytosol] + Manganese [cytosol]
   Genes: k141_58_13 or k141_98_183

198. Spermidine transport via ABC system (periplasm) (SPMDabcpp), EC 3.6.3.31
   ATP [cytosol] + H2O [cytosol] + Spermidine [periplasm] → ADP [cytosol] + H+ [cytosol] + Phosphate [cytosol] + Spermidine [cytosol]
   Genes: k141_26_31 or k141_98_133 or (k141_118_101 and k141_98_133) or (k141_148_16 and k141_98_133)

199. Spermidine transport out via proton antiport (periplasm) (SPMDt3pp)
   H+ [periplasm] + Spermidine [cytosol] → H+ [cytosol] + Spermidine [periplasm]

200. L-threonine transport via ABC system (periplasm) (THRabcpp)
   ATP [cytosol] + H2O [cytosol] + L-Threonine [periplasm] → ADP [cytosol] + H+ [cytosol] + Phosphate [cytosol] + L-Threonine [cytosol]
   Genes: k141_61_15 and k141_61_16 and k141_61_17 and k141_61_18

201. L-threonine efflux transport via proton antiport (periplasm) (THRt2pp)
   H+ [periplasm] + L-Threonine [cytosol] → H+ [cytosol] + L-Threonine [periplasm]
   Genes: k141_151_27

202. Thymine transport out via proton antiport (periplasm) (THYMt3pp)
   H+ [periplasm] + Thymine [cytosol] → H+ [cytosol] + Thymine [periplasm]

203. Thymine transport out via proton antiport  periplasm (THYMt4pp)
   H+ [periplasm] + Thymine [periplasm] → H+ [cytosol] + Thymine [cytosol]
   Genes: k141_98_194

204. L-valine transport via ABC system (periplasm) (VALabcpp)
   ATP [cytosol] + H2O [cytosol] + L-Valine [periplasm] → ADP [cytosol] + H+ [cytosol] + Phosphate [cytosol] + L-Valine [cytosol]
   Genes: (k141_104_34 and k141_149_49 and k141_149_51) or (k141_61_15 and k141_61_16 and k141_61_17 and k141_61_18)

205. L-valine transport out via proton antiport (periplasm) (VALt3pp)
   H+ [periplasm] + L-Valine [cytosol] → H+ [cytosol] + L-Valine [periplasm]
   Genes: k141_151_23

206. L-valine reversible transport via proton symport (periplasm) (VALt2rpp)
   H+ [periplasm] + L-Valine [periplasm] → H+ [cytosol] + L-Valine [cytosol]
   Genes: k141_214_65